A KEGG organism pathway
Organism: Bradyrhizobium sp. I71 (Prokaryotes > Bacteria > Alphaproteobacteria > Bradyrhizobium)
Derived from the reference map by orthology, which does not show that the pathway is active here.
Only part of this genome's gene assignments is listed here.

Reaction sequence 1 (genes listed for only part of it)
Step 1: 3-Phospho-D-glycerate <=> 3-Phosphonooxypyruvate. 3-Phospho-D-glycerate + NAD+ <=> 3-Phosphonooxypyruvate + NADH + H+ (R01513, EC 1.1.1.95). Catalysed by D-3-phosphoglycerate dehydrogenase / 2-oxoglutarate reductase: serA (FJV43_13830), FJV43_22970.
Step 2: 3-Phosphonooxypyruvate <=> O-Phospho-L-serine. Reaction R04173.
Step 3: O-Phospho-L-serine => L-Serine. O-Phospho-L-serine + H2O <=> L-Serine + Orthophosphate (R00582, EC 3.1.3.3). Catalysed by phosphoserine phosphatase: serB (FJV43_08975).

Reaction sequence 2 (genes listed for only part of it)
Step 1: Glycine + Lipoylprotein <=> [Protein]-S8-aminomethyldihydrolipoyllysine + CO2 (R03425, EC 1.4.4.2). Catalysed by glycine cleavage system P protein (glycine dehydrogenase): gcvP (FJV43_04805).
Step 2: [Protein]-S8-aminomethyldihydrolipoyllysine + Tetrahydrofolate <=> Dihydrolipoylprotein + 5,10-Methylenetetrahydrofolate + Ammonia (R04125, EC 2.1.2.10). Catalysed by glycine cleavage system T protein (aminomethyltransferase): gcvT (FJV43_04795).
Step 3: Dihydrolipoylprotein => Lipoylprotein. Reaction R03815.
Step 4: From the substrate of step 2: Glycine + Tetrahydrofolate => Ammonia + 5,10-Methylenetetrahydrofolate. Glycine + Tetrahydrofolate + NAD+ <=> 5,10-Methylenetetrahydrofolate + Ammonia + CO2 + NADH + H+ (R01221, EC 1.4.1.27). Catalysed by glycine cleavage system P protein (glycine dehydrogenase): gcvP; glycine cleavage system T protein (aminomethyltransferase): gcvT; glycine cleavage system H protein: gcvH (FJV43_04800).

Further reactions
O-Phospho-L-homoserine => L-Threonine. O-Phospho-L-homoserine + H2O <=> L-Threonine + Orthophosphate (R01466, EC 4.2.3.1). Catalysed by threonine synthase: FJV43_20840.
Glycine => 5-Aminolevulinate. Succinyl-CoA + Glycine <=> 5-Aminolevulinate + CoA + CO2 (R00830, EC 2.3.1.37). Catalysed by 5-aminolevulinate synthase: hemA (FJV43_20970).
L-Allothreonine => L-2-Amino-3-oxobutanoic acid. L-Allothreonine + NADP+ <=> L-2-Amino-3-oxobutanoic acid + NADPH + H+ (R10851, EC 1.1.1.381). Catalysed by 3-hydroxy acid dehydrogenase / malonic semialdehyde reductase: FJV43_31555.

Name of this pathway: Glycine, serine and threonine metabolism - Bradyrhizobium sp. I71
KEGG pathway brai00260
Class: Metabolism > Amino acid metabolism
